Pathway: Fructose and mannose metabolism - Brucella abortus bv. 6 870
KEGG pathway babr00051
Organism: Brucella abortus bv. 6 870 (Prokaryotes > Bacteria > Alphaproteobacteria > Brucella)
Projected from a reference pathway through KEGG orthologs, so not all of it need apply to this organism.
Class: Metabolism > Carbohydrate metabolism

GDP-Man biosynthesis, Fru-6P => GDP-Man (module M01000, complete in this genome):
1. D-Fructose 6-phosphate <=> D-Mannose 6-phosphate. D-Mannose 6-phosphate <=> D-Fructose 6-phosphate (R00772, EC 5.3.1.8). Catalysed by mannose-1-phosphate guanylyltransferase / mannose-6-phosphate isomerase: DO74_2125; mannose-6-phosphate isomerase: DO74_1321.
2. D-Mannose 6-phosphate <=> D-Mannose 1-phosphate (R01818, EC 5.4.2.8). Catalysed by phosphomannomutase: DO74_1323, DO74_2124.
3. D-Mannose 1-phosphate => GDP-mannose. GTP + D-Mannose 1-phosphate <=> Diphosphate + GDP-mannose (R00885, EC 2.7.7.13). Catalysed by mannose-1-phosphate guanylyltransferase: DO74_1322; mannose-1-phosphate guanylyltransferase / mannose-6-phosphate isomerase: DO74_2125.

Further reactions:
GDP-mannose => GDP-4-dehydro-6-deoxy-D-mannose. GDP-mannose <=> GDP-4-dehydro-6-deoxy-D-mannose + H2O (R00888, EC 4.2.1.47). Catalysed by GDPmannose 4,6-dehydratase: gmd (DO74_1334).
D-Fructose => D-Fructose 6-phosphate. ATP + D-Fructose <=> ADP + D-Fructose 6-phosphate (R00760, EC 2.7.1.4). Catalysed by fructokinase: DO74_1749.
D-Fructose 1,6-bisphosphate => D-Fructose 6-phosphate. D-Fructose 1,6-bisphosphate + H2O <=> D-Fructose 6-phosphate + Orthophosphate (R00762, EC 3.1.3.11). Catalysed by fructose-1,6-bisphosphatase I: DO74_2774; fructose-1,6-bisphosphatase II / sedoheptulose-1,7-bisphosphatase: glpX (DO74_622).
D-Fructose 1,6-bisphosphate <=> D-Glyceraldehyde 3-phosphate. D-Fructose 1,6-bisphosphate <=> Glycerone phosphate + D-Glyceraldehyde 3-phosphate (R01068, EC 4.1.2.13). Catalysed by fructose-bisphosphate aldolase, class II: fba (DO74_2775).
D-Glyceraldehyde 3-phosphate <=> Glycerone phosphate (R01015, EC 5.3.1.1). Catalysed by triosephosphate isomerase (TIM): tpiA (DO74_747).
D-Fructose 1-phosphate <=> Glycerone phosphate + D-Glyceraldehyde (R02568, EC 4.1.2.13). Catalysed by fructose-bisphosphate aldolase, class II: fba.
D-Mannose => D-Mannose 6-phosphate. Protein N(pi)-phospho-L-histidine + D-Mannose <=> Protein histidine + D-Mannose 6-phosphate (R02630, EC 2.7.1.191). Catalysed by mannose PTS system EIIA component: DO74_1947.
2,4-Diketo-3-deoxy-L-fuconate => (S)-Lactate. 2,4-Diketo-3-deoxy-L-fuconate + H2O <=> (S)-Lactate + Pyruvate (R10691, EC 3.7.1.26). Catalysed by 2,4-didehydro-3-deoxy-L-rhamnonate hydrolase: DO74_1624.
alpha-D-Glucose <=> D-Fructose (R00878, EC 5.3.1.5). Catalysed by xylose isomerase: xylA (DO74_1314).
L-Fuculose 1-phosphate => (S)-Lactaldehyde + Glycerone phosphate. L-Fuculose 1-phosphate <=> Glycerone phosphate + (S)-Lactaldehyde (R02262, EC 4.1.2.17). Catalysed by L-fuculose-phosphate aldolase: DO74_2541.
L-Fuconate => 2-Dehydro-3-deoxy-L-fuconate. L-Fuconate <=> 2-Dehydro-3-deoxy-L-fuconate + H2O (R03688, EC 4.2.1.68). Catalysed by L-fuconate dehydratase: DO74_1623.
2-Dehydro-3-deoxy-L-fuconate => 2,4-Diketo-3-deoxy-L-fuconate. 2-Dehydro-3-deoxy-L-fuconate + NAD+ <=> 2,4-Diketo-3-deoxy-L-fuconate + NADH + H+ (R10690, EC 1.1.1.434). Catalysed by 2-dehydro-3-deoxy-L-fuconate 4-dehydrogenase: bdh2 (DO74_1625).
alpha-L-Fucopyranose <=> beta-L-Fucopyranose (R10764, EC 5.1.3.29). Catalysed by L-fucose mutarotase: DO74_561.
D-Mannitol 1-phosphate <=> Mannitol. D-Mannitol 1-phosphate + H2O <=> Mannitol + Orthophosphate (R02167, EC 3.1.3.22). Catalysed by mannitol-1-/sugar-/sorbitol-6-phosphatase: DO74_1017.

Modules complete in this genome:
GDP-Man biosynthesis, Fru-6P => GDP-Man (M01000)
